Path2Models BMID000000142523: Tyrosine metabolism
Organism: Helicobacter pylori (strain F32)
3 reactions and 1 gene.
The model assigns no subsystems; reactions are grouped by the KEGG pathway of their KEGG reaction, so a group may be only a fragment of its pathway. Arrows are two-way because the pipeline did not curate directions.

1. L-tyrosine:2-oxoglutarate aminotransferase, EC 2.6.1.1, 2.6.1.5, 2.6.1.57, 2.6.1.9
   2-oxoglutarate + L-tyrosine zwitterion <=> 3-(4-hydroxyphenyl)pyruvate + L-glutamate  (intracellular)
   Genes: HPF32_0648
   KEGG R00734

2. L-Tyrosine:oxygen oxidoreductase (deaminating), EC 1.4.3.2
   H(+) + H2O + dioxygen + L-tyrosine zwitterion <=> H(+) + NH4(+) + 3-(4-hydroxyphenyl)pyruvate + hydrogen peroxide  (intracellular)
   Genes: HPF32_0648
   KEGG R00729

3. L-tyrosine:pyruvate aminotransferase, EC 2.6.1.58
   pyruvate + L-tyrosine zwitterion <=> 3-(4-hydroxyphenyl)pyruvate + L-alanine zwitterion  (intracellular)
   Genes: HPF32_0648
   KEGG R09254